A KEGG organism pathway
Organism: Chlamydia trachomatis G/11222 (Prokaryotes > Bacteria > Chlamydiota > Chlamydia)
Genes are placed on KEGG's reference pathway by orthology. The organism may not use every step.

[Reaction sequence 1 (genes listed for only part of it)]
1) D-Glucose 1-phosphate => UDP-glucose. Reaction R00289. No gene is listed for this step.
2) UDP-glucose => Amylose. Reaction R00292. No gene is listed for this step.
3) From the substrate of step 1: D-Glucose 1-phosphate => ADP-glucose. ATP + D-Glucose 1-phosphate <=> Diphosphate + ADP-glucose (R00948, EC 2.7.7.27). Catalysed by glucose-1-phosphate adenylyltransferase: G11222_02575.
4) ADP-glucose => Amylose. ADP-glucose + Amylose <=> ADP + Amylose (R02421, EC 2.4.1.21). Catalysed by starch synthase: glgA (G11222_04260).
5) Amylose <=> Starch (R02110, EC 2.4.1.18). Catalysed by 1,4-alpha-glucan branching enzyme: G11222_04645.

[Further reactions]
* Starch => Maltodextrin. Starch + n H2O <=> (n+1) Maltodextrin (R11261, EC 3.2.1.68). Catalysed by isoamylase: G11222_00225.
* Starch => D-Glucose 1-phosphate. Starch + Orthophosphate <=> Amylose + D-Glucose 1-phosphate (R02111, EC 2.4.1.1). Catalysed by glycogen phosphorylase: G11222_01270.
* D-Glucose 6-phosphate <=> D-Fructose 6-phosphate (R00771, EC 5.3.1.9). Catalysed by glucose-6-phosphate isomerase: pgi (G11222_01950).

[Compounds on the reference map, across all species]
UDP-glucose; D-Glucose; D-Fructose 6-phosphate; Sucrose; D-Glucose 6-phosphate; D-Fructose; D-Glucose 1-phosphate; Cellobiose; Maltose; Isomaltose; Starch; Dextran; GDP-glucose; ADP-glucose; CDP-glucose; beta-D-Glucose 1-phosphate; alpha,alpha'-Trehalose 6-phosphate; Amylose; Dextrin; Cellulose; beta-D-Glucoside; 1,3-beta-D-Glucan; Cyclomaltodextrin; alpha,alpha-Trehalose; alpha-D-Glucose 1,6-bisphosphate; Levanbiose; Cellodextrin; Maltodextrin; Sucrose 6'-phosphate; Maltose 6'-phosphate; (2,1-beta-D-Fructosyl)n; 6-Phospho-beta-D-glucosyl-(1,4)-D-glucose; 3-Ketosucrose; Levan; 1-alpha-D-[(1->4)-alpha-D-Glucosyl](n-1)-alpha-D-glucopyranoside; Sucrose 6-phosphate; alpha-Maltose 1-phosphate

Name of this pathway: Starch and sucrose metabolism - Chlamydia trachomatis G/11222
KEGG pathway ctq00500
Class: Metabolism > Carbohydrate metabolism

[Modules complete in this genome]
* Glycogen biosynthesis, glucose-1P => glycogen/starch (M00854)

[Related pathways]
* Glycolysis / Gluconeogenesis; Mycolic acid biosynthesis; Amino sugar and nucleotide sugar metabolism
